One subsystem of Opitutus_sp_GAS368 (AuReMe/HoloInteract), a genome-scale metabolic model of Opitutus sp. GAS368: 3 reactions and 3 genes.

1. 4-hydroxyphenylpyruvate dioxygenase
   3-(4-hydroxyphenyl)pyruvate + dioxygen => CO2 + homogentisate  (cytosol)
   Genes: BLU29_RS08780

2. homogentisate 1,2-dioxygenase
   dioxygen + homogentisate => H+ + 4-maleyl-acetoacetate  (cytosol)
   Genes: BLU29_RS08785

3. fumarylacetoacetase
   4-fumaryl-acetoacetate + H2O => fumarate + acetoacetate + H+  (cytosol)
   Genes: BLU29_RS06000

Subsystem: L-tyrosine degradation I